One subsystem of 1496.5998.PATRIC.KEGGprot.bhi (csbl/cdifficile_diet_interactions), a genome-scale metabolic model of an organism or community that the file does not name: 4 reactions and 4 genes.
The model file names no subsystems; reactions are grouped by the subsystem or pathway that their identifiers have in BiGG, VMH, KEGG or MetaCyc, so a group may be only a fragment of its pathway.
The model names genes by KEGG entries, such as era:ERE_05920. These are probably homologs, not this organism's own genes.

- 3-Deoxy-D-manno-octulosonate8-phosphate + H2O => KDO + Phosphate in the cytosol. 3-Deoxy-Manno-Octulosonate-8-Phosphatase (EC 3.1.3.45), encoded by era:ERE_05920.
- CTP + KDO => CMP-KDO + PPi + H+ in the cytosol. CTP:3-deoxy-D-manno-octulosonate cytidylyltransferase (EC 2.7.7.38), encoded by cmed:FE773_05215.
- kdo2-lipid a + ACP <=> Lauroyl-KDO2-lipid IV(A) + Myristoyl-ACP in the cytosol. Endotoxin Synthesis (myristoyl transferase) (EC 2.3.1.-), encoded by btrh:F543_17070.
- UDP-2,3-bis(3-hydroxytetradecanoyl)glucosamine + Lipid X <=> Lipid A disaccharide + UDP in the cytosol. Udp-2,3-Bis(3-Hydroxytetradecanoyl)Glucosamine:2,3-Bis-(3-Hydroxytetradecanoyl)-Alpha-D-Glucosaminyl-1-Phosphate 2,3-Bis(3-Hydroxytetradecanoyl)-Glucosaminyltransferase (EC 2.4.1.182), encoded by bacc:BRDCF_p905.

Subsystem: Lipopolysaccharide biosynthesis